AGORA2 Escherichia coli KTE237: Plant polysaccharide degradation
Organism: Escherichia coli KTE237
6 reactions and 5 genes.

reaction | equation | compartment | EC | gene rule | PMID
ABGAFT: UDP-apiose:apigenin 7-O-beta-D-glucoside 2-O-beta-D-apiofuranosyltransferase | Apigenin 7-O-beta-D-glucoside + UDP-apiose <=> Apigenin 7-O-[beta-D-apiosyl-(1->2)-beta-D-glucoside] + H+ + UDP | cytosol | - | A199_RS21760 | -
ARABPT: ATP:L-arabinose 1-phosphotransferase | L-arabinose + ATP <=> ADP + beta-L-Arabinose 1-phosphate | cytosol | - | WP_001550363.1 or A199_RS01950 | -
GALS3: a-galactosidase (melibiose) | H2O + Melibiose => D-Galactose + D-glucose | cytosol | 3.2.1.22 | A199_RS00800 | -
STYSGH: a-galactosidase (stachyose) | H2O + Stachyose <=> D-Galactose + Raffinose | cytosol | 3.2.1.22 | A199_RS00800 | -
RAFGH: Raffinose galactohydrolase | H2O + Raffinose => D-Galactose + Sucrose | cytosol | 3.2.1.22 | A199_RS00800 | -
VCNH: Vicianin hydrolase | Benzaldehyde cyanohydrin + Vicianose <=> H2O + (R)-Vicianin | cytosol | - | A199_RS03035 | -

Genes: A199_RS21760, WP_001550363.1, A199_RS01950, A199_RS00800, A199_RS03035